One subsystem of KBase model GCF_000550785.1, a genome-scale metabolic model of Corynebacterium casei LMG S-19264: 5 reactions and 4 genes.
The model file names no subsystems; reactions are grouped by the subsystem or pathway that their identifiers have in BiGG, VMH, KEGG or MetaCyc, so a group may be only a fragment of its pathway.

- Glucose-1-phosphate + TTP <-> PPi + dTDPglucose in the cytosol. dTTP:alpha-D-glucose-1-phosphate thymidylyltransferase (EC 2.7.7.24), encoded by rfbA. KEGG R02328.
- dTDPglucose -> H2O + dTDP-4-oxo-6-deoxy-D-glucose in the cytosol. dTDPglucose 4,6-hydro-lyase (EC 4.2.1.46), encoded by rfbB. KEGG R06513.
- dTDP-4-oxo-6-deoxy-D-glucose <-> dTDP-4-oxo-L-rhamnose in the cytosol. dTDP-4-dehydro-6-deoxy-D-glucose 3,5-epimerase (EC 5.1.3.13), encoded by CCASEI_RS02070. KEGG R06514.
- NADP + dTDP-rhamnose <-> NADPH + H+ + dTDP-4-oxo-L-rhamnose in the cytosol. dTDP-6-deoxy-L-mannose:NADP+ 4-oxidoreductase (EC 1.1.1.133), encoded by CCASEI_RS02070. KEGG R02777.
- H2O + Inositol 3-phosphate -> Phosphate + L-Inositol in the cytosol. 1D-myo-Inositol 3-phosphate phosphohydrolase (EC 3.1.3.25), encoded by CCASEI_RS06550. KEGG R01187.

Genes: CCASEI_RS02070, rfbB, rfbA, CCASEI_RS06550

Subsystem: Streptomycin biosynthesis